D-Glutamine and D-glutamate metabolism in Bifidobacterium animalis subsp. animalis (strain ATCC 25527 / DSM 20104 / JCM 1190 / R101-8)
Subsystem of Path2Models BMID000000142217, a genome-scale metabolic model of Bifidobacterium animalis subsp. animalis (strain ATCC 25527 / DSM 20104 / JCM 1190 / R101-8). It holds 6 reactions and 9 genes.
The model assigns no subsystems; reactions are grouped by the KEGG pathway of their KEGG reaction, so a group may be only a fragment of its pathway. Arrows are two-way because the pipeline did not curate directions.

- H(+) + ADP + phosphate + UDP-N-acetylmuramoyl-L-alanyl-D-glutamate(4-) <-> UDP-N-acetylmuramoyl-L-alaninate(3-) + ATP + D-glutamate in the intracellular. UDP-N-acetylmuramoyl-L-alanine:D-glutamate ligase(ADP-forming) (EC 6.3.2.9), encoded by BANAN_05860.
- L-glutamate <-> D-glutamate in the intracellular. glutamate racemase (EC 5.1.1.3), encoded by BANAN_06180.
- H(+) + UDP-N-acetylmuramoyl-L-alaninate(3-) + ADP + phosphate <-> ATP + L-alanine zwitterion + UDP-N-acetyl-alpha-D-muramate in the intracellular. UDP-N-acetylmuramate:L-alanine ligase (ADP-forming) (EC 6.3.2.8), encoded by BANAN_05845.
- H2O + L-glutamine zwitterion <-> NH4(+) + L-glutamate in the intracellular. L-Glutamine amidohydrolase (EC 1.4.1.13, 1.4.7.1, 3.5.1.2, 3.5.1.38, 4.3.3.6, 6.3.5.4, 6.3.5.5), encoded by BANAN_03470 or BANAN_05950.
- H2O + NADP(+) + L-glutamate <-> H(+) + NH4(+) + 2-oxoglutarate + NADPH in the intracellular. L-Glutamate:NADP+ oxidoreductase (deaminating) (EC 1.4.1.13, 1.4.1.2, 1.4.1.3, 1.4.1.4), encoded by BANAN_00050 or BANAN_01325 or BANAN_04450 or BANAN_04455.
- H2O + NAD(+) + L-glutamate <-> H(+) + NADH(2-) + NH4(+) + 2-oxoglutarate in the intracellular. L-glutamate:NAD+ oxidoreductase (deaminating) (EC 1.4.1.2, 1.4.1.3, 1.4.1.4), encoded by BANAN_00050 or BANAN_01325 or BANAN_04450 or BANAN_04455.